Pathway: Cysteine and methionine metabolism - Streptococcus thermophilus ND03
KEGG pathway stn00270
Organism: Streptococcus thermophilus ND03 (Prokaryotes > Bacteria > Bacilli > Streptococcus)
Derived from the reference map by orthology, which does not show that the pathway is active here.
Class: Metabolism > Amino acid metabolism

Methionine biosynthesis, aspartate => homoserine => methionine (module M00017, complete in this genome)
(1) L-Aspartate => 4-Phospho-L-aspartate. ATP + L-Aspartate <=> ADP + 4-Phospho-L-aspartate (R00480, EC 2.7.2.4). Catalysed by aspartate kinase: STND_0370.
(2) 4-Phospho-L-aspartate => L-Aspartate 4-semialdehyde. L-Aspartate 4-semialdehyde + Orthophosphate + NADP+ <=> 4-Phospho-L-aspartate + NADPH + H+ (R02291, EC 1.2.1.11). Catalysed by aspartate-semialdehyde dehydrogenase: STND_1246.
(3) L-Aspartate 4-semialdehyde <=> L-Homoserine. L-Homoserine + NAD+ <=> L-Aspartate 4-semialdehyde + NADH + H+ (R01773, EC 1.1.1.3). Catalysed by homoserine dehydrogenase: STND_0466. Alternatively: L-Homoserine + NADP+ <=> L-Aspartate 4-semialdehyde + NADPH + H+ (R01775, EC 1.1.1.3). Catalysed by homoserine dehydrogenase: STND_0466.
(4) L-Homoserine <=> O-Succinyl-L-homoserine. Succinyl-CoA + L-Homoserine <=> CoA + O-Succinyl-L-homoserine (R01777, EC 2.3.1.46). Catalysed by homoserine O-succinyltransferase/O-acetyltransferase: STND_1159.
(5) O-Succinyl-L-homoserine => L-Cystathionine. O-Succinyl-L-homoserine + L-Cysteine <=> L-Cystathionine + Succinate (R03260, EC 2.5.1.48). Catalysed by cystathionine gamma-synthase: STND_0344.
(6) From the product of step 3: L-Homoserine => O-Phospho-L-homoserine. ATP + L-Homoserine <=> ADP + O-Phospho-L-homoserine (R01771, EC 2.7.1.39). Catalysed by homoserine kinase: STND_0467.
(7) O-Phospho-L-homoserine => L-Cystathionine. Reaction R13363. No gene is listed for this step.
(8) L-Cystathionine => L-Homocysteine. L-Cystathionine + H2O <=> L-Homocysteine + Ammonia + Pyruvate (R01286, EC 4.4.1.13). Catalysed by cysteine-S-conjugate beta-lyase: STND_0834; cysteine-S-conjugate beta-lyase: STND_0345.
(9) L-Homocysteine => L-Methionine. 5-Methyltetrahydropteroyltri-L-glutamate + L-Homocysteine <=> Tetrahydropteroyltri-L-glutamate + L-Methionine (R04405, EC 2.1.1.14). Catalysed by 5-methyltetrahydropteroyltriglutamate--homocysteine methyltransferase: STND_0776.

Cysteine biosynthesis, serine => cysteine (module M00021, complete in this genome)
(1) L-Serine <=> O-Acetyl-L-serine. L-Serine + Acetyl-CoA <=> O-Acetyl-L-serine + CoA (R00586, EC 2.3.1.30). Catalysed by serine O-acetyltransferase: STND_0835, STND_0088.
(2) O-Acetyl-L-serine + Hydrogen sulfide => L-Cysteine. O-Acetyl-L-serine + Hydrogen sulfide <=> L-Cysteine + Acetate (R00897, EC 2.5.1.47). Catalysed by cysteine synthase: STND_0359, STND_0833.

Methionine degradation (module M00035, partly present)
(1) L-Methionine => S-Adenosyl-L-methionine. Orthophosphate + Diphosphate + S-Adenosyl-L-methionine <=> ATP + L-Methionine + H2O (R00177, EC 2.5.1.6). Catalysed by S-adenosylmethionine synthetase: STND_1098.
(2) S-Adenosyl-L-methionine => S-Adenosyl-L-homocysteine. S-Adenosyl-L-methionine + DNA cytosine <=> S-Adenosyl-L-homocysteine + 5-Methylcytosine in DNA (R04858, EC 2.1.1.37). Catalysed by DNA (cytosine-5)-methyltransferase 1: STND_0682, STND_1851.
(3) S-Adenosyl-L-homocysteine => L-Homocysteine. S-Adenosyl-L-homocysteine + H2O <=> Adenosine + L-Homocysteine (R00192, EC 3.13.2.1). Catalysed by adenosylhomocysteinase: STND_0286.
(4) L-Serine + L-Homocysteine => L-Cystathionine. Reaction R01290. No gene is listed for this step.

Cysteine biosynthesis, methionine => cysteine (module M00609, partly present)
(1) L-Methionine => S-Adenosyl-L-methionine. Reaction R00177 (STND_1098), as in step 1 of module M00035.
(2) S-Adenosyl-L-methionine => S-Adenosyl-L-homocysteine. Reaction R10404. No gene is listed for this step.
(3) S-Adenosyl-L-homocysteine => S-Ribosyl-L-homocysteine. S-Adenosyl-L-homocysteine + H2O <=> S-Ribosyl-L-homocysteine + Adenine (R00194, EC 3.2.2.9). Catalysed by adenosylhomocysteine nucleosidase: STND_0563.
(4) S-Ribosyl-L-homocysteine => L-Homocysteine. S-Ribosyl-L-homocysteine <=> (S)-4,5-Dihydroxypentane-2,3-dione + L-Homocysteine (R01291, EC 4.4.1.21). Catalysed by S-ribosylhomocysteine lyase: STND_0385.
(5) L-Homocysteine => L-Cystathionine. Reaction R10305. No gene is listed for this step.
(6) L-Cystathionine <=> L-Cysteine. Reaction R01001. No gene is listed for this step.

Further reactions
- 5'-Methylthioadenosine => 5-Methylthio-D-ribose. 5'-Methylthioadenosine + H2O <=> Adenine + 5-Methylthio-D-ribose (R01401, EC 3.2.2.9). Catalysed by adenosylhomocysteine nucleosidase: STND_0563.
- 4-Methylthio-2-oxobutanoic acid <=> L-Methionine. L-Glutamine + 4-Methylthio-2-oxobutanoic acid <=> 2-Oxoglutaramate + L-Methionine (R12507, EC 2.6.1.117). Catalysed by L-glutamine---4-(methylsulfanyl)-2-oxobutanoate aminotransferase: STND_0460.
- Methanethiol => L-Methionine. O-Acetyl-L-homoserine + Methanethiol <=> L-Methionine + Acetate (R00651, EC 2.5.1.49). Catalysed by O-acetylhomoserine (thiol)-lyase: STND_0945.
- L-Homocysteine => L-Methionine. S-Methyl-L-methionine + L-Homocysteine <=> 2 L-Methionine (R11063, EC 2.1.1.10). Catalysed by homocysteine S-methyltransferase: STND_0584.
- L-Homoserine => O-Acetyl-L-homoserine. Acetyl-CoA + L-Homoserine <=> CoA + O-Acetyl-L-homoserine (R01776, EC 2.3.1.31). Catalysed by homoserine O-succinyltransferase/O-acetyltransferase: STND_1159.
- O-Acetyl-L-homoserine => L-Homocysteine. O-Acetyl-L-homoserine + Hydrogen sulfide <=> L-Homocysteine + Acetate (R01287, EC 2.5.1.49). Catalysed by O-acetylhomoserine (thiol)-lyase: STND_0945.
- O-Acetyl-L-homoserine => L-Homocysteine. O-Acetyl-L-homoserine + Thiosulfate + Thioredoxin + H+ <=> L-Homocysteine + Sulfite + Thioredoxin disulfide + Acetate (R02026). Catalysed by cystathionine gamma-synthase: STND_0344; O-acetylhomoserine (thiol)-lyase: STND_0945.
- O-Acetyl-L-homoserine => L-Cystathionine. O-Acetyl-L-homoserine + L-Cysteine <=> L-Cystathionine + Acetate (R03217, EC 2.5.1.48). Catalysed by cystathionine gamma-synthase: STND_0344.
- O-Succinyl-L-homoserine => 2-Oxobutanoate. O-Succinyl-L-homoserine + H2O <=> 2-Oxobutanoate + Succinate + Ammonia (R00999, EC 2.5.1.48). Catalysed by cystathionine gamma-synthase: STND_0344.
- 2-Oxobutanoate <=> (S)-2-Aminobutanoate. (S)-2-Aminobutanoate + 2-Oxoglutarate <=> 2-Oxobutanoate + L-Glutamate (R10991, EC 2.6.1.42). Catalysed by branched-chain amino acid aminotransferase: STND_0590.
- (S)-2-Aminobutanoate => gamma-L-Glutamyl-L-2-aminobutyrate. ATP + L-Glutamate + (S)-2-Aminobutanoate <=> ADP + Orthophosphate + gamma-L-Glutamyl-L-2-aminobutyrate (R10993, EC 6.3.2.2). Catalysed by glutamate---cysteine ligase: STND_1346.
- O-Succinyl-L-homoserine => L-Homocysteine. O-Succinyl-L-homoserine + Hydrogen sulfide <=> L-Homocysteine + Succinate (R01288, EC 2.5.1.48). Catalysed by cystathionine gamma-synthase: STND_0344.
- L-Cysteine <=> Pyruvate. L-Cysteine + H2O <=> Hydrogen sulfide + Pyruvate + Ammonia (R00782, EC 4.4.1.13). Catalysed by cysteine-S-conjugate beta-lyase: STND_0834; cysteine-S-conjugate beta-lyase: STND_0345.
- Mercaptopyruvate => 3-Mercaptolactate. 3-Mercaptolactate + NAD+ <=> Mercaptopyruvate + NADH + H+ (R03104, EC 1.1.1.27). Catalysed by L-lactate dehydrogenase: STND_1230, STND_0644.
- L-Cystine => Thiocysteine. L-Cystine + H2O <=> Pyruvate + Ammonia + Thiocysteine (R02408, EC 4.4.1.13). Catalysed by cysteine-S-conjugate beta-lyase: STND_0834; cysteine-S-conjugate beta-lyase: STND_0345.
- O-Phospho-L-serine <=> 3-Phosphonooxypyruvate. O-Phospho-L-serine + 2-Oxoglutarate <=> 3-Phosphonooxypyruvate + L-Glutamate (R04173, EC 2.6.1.52). Catalysed by phosphoserine aminotransferase: STND_1463.
- 3-Phosphonooxypyruvate <=> 3-Phospho-D-glycerate. 3-Phospho-D-glycerate + NAD+ <=> 3-Phosphonooxypyruvate + NADH + H+ (R01513, EC 1.1.1.95). Catalysed by D-3-phosphoglycerate dehydrogenase / 2-oxoglutarate reductase: STND_1461.
- O-Phospho-L-serine => L-Cysteine. O-Phospho-L-serine + Hydrogen sulfide <=> L-Cysteine + Orthophosphate (R07274, EC 2.5.1.47). Catalysed by cysteine synthase: STND_0359, STND_0833.
- L-Methionine S-oxide => L-Methionine. L-Methionine + Thioredoxin disulfide + H2O <=> L-Methionine S-oxide + Thioredoxin (R02025, EC 1.8.4.14). Catalysed by L-methionine (R)-S-oxide reductase: STND_1102.

Modules complete in this genome
- Cysteine biosynthesis, serine => cysteine (M00021)
- Methionine biosynthesis, aspartate => homoserine => methionine (M00017)
